One subsystem of C3R15 (sirno/niche_expansion_data), a genome-scale metabolic model of an organism or community that the file does not name: 87 reactions and 59 genes.
The model file names no subsystems; reactions are grouped by the subsystem or pathway that their identifiers have in BiGG, VMH, KEGG or MetaCyc, so a group may be only a fragment of its pathway.

reaction | equation | compartment | EC | gene rule | PMID
2 Phosphoglycolate transport inout via proton symport | H+ [extracellular space] + 2-Phosphoglycolate [extracellular space] <=> 2-Phosphoglycolate [cytosol] + H+ [cytosol] | several | - | - | -
5 Methylthio D ribose transport inout via proton symport | 5-Methylthio-D-ribose [extracellular space] + H+ [extracellular space] <=> 5-Methylthio-D-ribose [cytosol] + H+ [cytosol] | several | - | - | -
6 Phospho D gluconate transport inout via proton symport | H+ [extracellular space] + 6-Phospho-D-gluconate [extracellular space] <=> 6-Phospho-D-gluconate [cytosol] + H+ [cytosol] | several | - | - | -
Adenosine transport in via proton symport | Adenosine [extracellular space] + H+ [extracellular space] => Adenosine [cytosol] + H+ [cytosol] | several | - | SEED_fig_6666666_289271_peg_986 | -
L-alanine transport via ABC system | ATP [cytosol] + H2O [cytosol] + L-Alanine [extracellular space] => ADP [cytosol] + L-Alanine [cytosol] + H+ [cytosol] + Phosphate [cytosol] | several | - | SEED_fig_6666666_289271_peg_2285 | -
L-aspartate transport via ABC system | ATP [cytosol] + H2O [cytosol] + L-Aspartate [extracellular space] => ADP [cytosol] + L-Aspartate [cytosol] + H+ [cytosol] + Phosphate [cytosol] | several | 3.6.3.21 | SEED_fig_6666666_289271_peg_638 | -
L aspartate reversible transport via proton symport | L-Aspartate [extracellular space] + H+ [extracellular space] <=> L-Aspartate [cytosol] + H+ [cytosol] | several | - | SEED_fig_6666666_289271_peg_2691 | -
Cadmium transport out via ABC system | ATP [cytosol] + Cadmium [cytosol] + H2O [cytosol] => ADP [cytosol] + H+ [cytosol] + Phosphate [cytosol] + Cadmium [extracellular space] | several | 3.6.3.46 | SEED_fig_6666666_289271_peg_1185 or SEED_fig_6666666_289271_peg_1902 | -
Cadminum transport out via antiport | Cadmium [cytosol] + H+ [extracellular space] + Potassium [extracellular space] => H+ [cytosol] + Potassium [cytosol] + Cadmium [extracellular space] | several | - | SEED_fig_6666666_289271_peg_2816 | -
Choline transport via ABC system | ATP [cytosol] + H2O [cytosol] + Choline [extracellular space] => ADP [cytosol] + Choline [cytosol] + H+ [cytosol] + Phosphate [cytosol] | several | - | SEED_fig_6666666_289271_peg_2886 | -
Citrate transport in via Ca complex | Calcium [extracellular space] + Citrate [extracellular space] + H+ [extracellular space] => Calcium [cytosol] + Citrate [cytosol] + H+ [cytosol] | several | - | - | -
Chromate transport out via proton antiport | H+ [extracellular space] + Chromate [cytosol] => H+ [cytosol] + Chromate [extracellular space] | several | - | - | -
Cytidine transport in via proton symport | Cytidine [extracellular space] + H+ [extracellular space] => Cytidine [cytosol] + H+ [cytosol] | several | - | SEED_fig_6666666_289271_peg_986 | -
Diacetyl transport out via proton antiport | H+ [extracellular space] + Diacetyl [cytosol] => H+ [cytosol] + Diacetyl [extracellular space] | several | - | - | -
D-alanine transport via proton symport | D-Alanine [extracellular space] + H+ [extracellular space] <=> D-Alanine [cytosol] + H+ [cytosol] | several | - | SEED_fig_6666666_289271_peg_1630 | -
Dodecanoate transport via proton symport | Dodecanoate (n-C12:0) [periplasm] + H+ [periplasm] => Dodecanoate (n-C12:0) [cytosol] + H+ [cytosol] | several | - | SEED_fig_6666666_289271_peg_587 | -
Dipeptide transport via ABC system  cgly | ATP [cytosol] + H2O [cytosol] + Cys-Gly [extracellular space] => ADP [cytosol] + Cys-Gly [cytosol] + H+ [cytosol] + Phosphate [cytosol] | several | - | SEED_fig_6666666_289271_peg_244 and SEED_fig_6666666_289271_peg_2494 and SEED_fig_6666666_289271_peg_474 | -
D-serine transport via proton symport | H+ [extracellular space] + D-Serine [extracellular space] <=> H+ [cytosol] + D-Serine [cytosol] | several | - | SEED_fig_6666666_289271_peg_1630 | -
Iron (II) transport via ABC system | ATP [cytosol] + H2O [cytosol] + Fe2+ [extracellular space] => ADP [cytosol] + Fe2+ [cytosol] + H+ [cytosol] + Phosphate [cytosol] | several | - | SEED_fig_6666666_289271_peg_2780 or SEED_fig_6666666_289271_peg_2966 or SEED_fig_6666666_289271_peg_2967 or SEED_fig_6666666_289271_peg_742 | -
Iron (III) transport via ABC system | ATP [cytosol] + H2O [cytosol] + Fe3+ [extracellular space] => ADP [cytosol] + Fe3+ [cytosol] + H+ [cytosol] + Phosphate [cytosol] | several | 3.6.3.30 | SEED_fig_6666666_289271_peg_2478 | -
Iron  III  dicitrate transport via ABC system | ATP [cytosol] + H2O [cytosol] + 2 Citrate [extracellular space] + Fe3+ [extracellular space] => ADP [cytosol] + 2 Citrate [cytosol] + Fe3+ [cytosol] + H+ [cytosol] + Phosphate [cytosol] | several | - | SEED_fig_6666666_289271_peg_1611 or SEED_fig_6666666_289271_peg_2477 or SEED_fig_6666666_289271_peg_3124 | -
D-galactose transport via ABC system | ATP [cytosol] + H2O [cytosol] + D-Galactose [extracellular space] => ADP [cytosol] + D-Galactose [cytosol] + H+ [cytosol] + Phosphate [cytosol] | several | 3.6.3.17 | SEED_fig_6666666_289271_peg_2157 | -
D galactose transport in via proton symport | D-Galactose [extracellular space] + H+ [extracellular space] => D-Galactose [cytosol] + H+ [cytosol] | several | - | SEED_fig_6666666_289271_peg_1093 | -
Galactitol transport via PEP:Pyr PTS | Phosphoenolpyruvate [cytosol] + Galactitol [extracellular space] => Galactitol 1-phosphate [cytosol] + Pyruvate [cytosol] | several | - | - | -
D-galacturonate transport via proton symport, reversible | D-Galacturonate [extracellular space] + H+ [extracellular space] <=> D-Galacturonate [cytosol] + H+ [cytosol] | several | - | SEED_fig_6666666_289271_peg_3047 | -
D-glucuronate transport via proton symport, reversible | D-Glucuronate [extracellular space] + H+ [extracellular space] <=> D-Glucuronate [cytosol] + H+ [cytosol] | several | - | SEED_fig_6666666_289271_peg_3047 | -
L-glutamine transport via ABC system | ATP [cytosol] + H2O [cytosol] + L-Glutamine [extracellular space] => ADP [cytosol] + L-Glutamine [cytosol] + H+ [cytosol] + Phosphate [cytosol] | several | 3.6.3.21 | SEED_fig_6666666_289271_peg_1053 or SEED_fig_6666666_289271_peg_1377 or SEED_fig_6666666_289271_peg_771 | -
L-glutamate transport via ABC system | ATP [cytosol] + H2O [cytosol] + L-Glutamate [extracellular space] => ADP [cytosol] + L-Glutamate [cytosol] + H+ [cytosol] + Phosphate [cytosol] | several | 3.6.3.21 | SEED_fig_6666666_289271_peg_638 or SEED_fig_6666666_289271_peg_771 | -
L glutamate transport via proton symport  reversible | L-Glutamate [extracellular space] + H+ [extracellular space] <=> L-Glutamate [cytosol] + H+ [cytosol] | several | - | SEED_fig_6666666_289271_peg_2691 | -
Na+/glutamate symport | L-Glutamate [extracellular space] + Sodium [extracellular space] => L-Glutamate [cytosol] + Sodium [cytosol] | several | - | SEED_fig_6666666_289271_peg_2691 | -
Glycine transport via ABC system | ATP [cytosol] + H2O [cytosol] + Glycine [periplasm] => ADP [cytosol] + Glycine [cytosol] + H+ [cytosol] + Phosphate [cytosol] | several | - | SEED_fig_6666666_289271_peg_1053 | -
Glycine betaine transport via proton symport, reversible | Glycine betaine [extracellular space] + H+ [extracellular space] <=> Glycine betaine [cytosol] + H+ [cytosol] | several | - | - | -
Glycogen transport in | Glycogen [extracellular space] => Glycogen [cytosol] | several | - | - | -
GMP transport inout via proton symport | GMP [extracellular space] + H+ [extracellular space] <=> GMP [cytosol] + H+ [cytosol] | several | - | - | -
Hexadecanoate transport via proton symport | H+ [periplasm] + Hexadecanoate (n-C16:0) [periplasm] => H+ [cytosol] + Hexadecanoate (n-C16:0) [cytosol] | several | - | SEED_fig_6666666_289271_peg_1864 | -
Hexanesulfonate transport via ABC system | ATP [cytosol] + H2O [cytosol] + Hexanesulfonate [extracellular space] => ADP [cytosol] + H+ [cytosol] + Phosphate [cytosol] + Hexanesulfonate [cytosol] | several | - | - | -
Mercury transport | Hg2+ [extracellular space] <=> Hg2+ [cytosol] | several | - | SEED_fig_6666666_289271_peg_1181 | -
L-histidine transport via ABC system | ATP [cytosol] + H2O [cytosol] + L-Histidine [extracellular space] => ADP [cytosol] + H+ [cytosol] + L-Histidine [cytosol] + Phosphate [cytosol] | several | 3.6.3.21 | SEED_fig_6666666_289271_peg_2394 | -
Ydroxyphenylacetate transport in via proton symporter | H+ [extracellular space] + 4-Hydroxyphenylacetate [extracellular space] <=> H+ [cytosol] + 4-Hydroxyphenylacetate [cytosol] | several | - | - | -
L-isoleucine transport via ABC system | ATP [cytosol] + H2O [cytosol] + L-Isoleucine [extracellular space] => ADP [cytosol] + H+ [cytosol] + L-Isoleucine [cytosol] + Phosphate [cytosol] | several | - | SEED_fig_6666666_289271_peg_2285 | -
L isoleucine reversible transport via proton symport | H+ [extracellular space] + L-Isoleucine [extracellular space] <=> H+ [cytosol] + L-Isoleucine [cytosol] | several | - | SEED_fig_6666666_289271_peg_1932 | -
Inositol transport in via ABC transport | ATP [cytosol] + H2O [cytosol] + Myo-Inositol [extracellular space] => ADP [cytosol] + H+ [cytosol] + Myo-Inositol [cytosol] + Phosphate [cytosol] | several | - | SEED_fig_6666666_289271_peg_2780 | -
Inositol transport in via proton symport | H+ [extracellular space] + Myo-Inositol [extracellular space] <=> H+ [cytosol] + Myo-Inositol [cytosol] | several | - | - | -
Potassium transport via uniport (facilitated diffusion) | Potassium [extracellular space] => Potassium [cytosol] | several | - | SEED_fig_6666666_289271_peg_1830 | -
L-leucine transport via ABC system | ATP [cytosol] + H2O [cytosol] + L-Leucine [extracellular space] => ADP [cytosol] + H+ [cytosol] + L-Leucine [cytosol] + Phosphate [cytosol] | several | - | SEED_fig_6666666_289271_peg_2285 | -
L leucine reversible transport via proton symport | H+ [extracellular space] + L-Leucine [extracellular space] <=> H+ [cytosol] + L-Leucine [cytosol] | several | - | SEED_fig_6666666_289271_peg_1932 | -
L lysine transport out via proton antiport reversible | L-Lysine [cytosol] + H+ [extracellular space] => H+ [cytosol] + L-Lysine [extracellular space] | several | - | SEED_fig_6666666_289271_peg_2566 | -
Malate HNa lactate antiporter | L-Lactate [cytosol] + Sodium [cytosol] + 2 H+ [extracellular space] + L-Malate [extracellular space] => 2 H+ [cytosol] + L-Malate [cytosol] + L-Lactate [extracellular space] + Sodium [extracellular space] | several | - | SEED_fig_6666666_289271_peg_1753 | -
L-methionine transport via ABC system | ATP [cytosol] + H2O [cytosol] + L-Methionine [extracellular space] => ADP [cytosol] + H+ [cytosol] + L-Methionine [cytosol] + Phosphate [cytosol] | several | - | SEED_fig_6666666_289271_peg_1377 or SEED_fig_6666666_289271_peg_2124 | -
L methionine S oxide transport via ABC system | ATP [cytosol] + H2O [cytosol] + L Methionine S oxide [extracellular space] => ADP [cytosol] + H+ [cytosol] + Phosphate [cytosol] + L Methionine S oxide [cytosol] | several | - | SEED_fig_6666666_289271_peg_1377 or SEED_fig_6666666_289271_peg_2124 | -
L methionine R oxide transport via ABC system | ATP [cytosol] + H2O [cytosol] + L methionine R oxide [extracellular space] => ADP [cytosol] + H+ [cytosol] + Phosphate [cytosol] + L methionine R oxide [cytosol] | several | - | SEED_fig_6666666_289271_peg_1377 or SEED_fig_6666666_289271_peg_2124 | -
Magnesium transport in/out via permease (no H+) | Magnesium [extracellular space] => Magnesium [cytosol] | several | - | SEED_fig_6666666_289271_peg_2198 or SEED_fig_6666666_289271_peg_3095 | -
Manganese transport via ABC system | ATP [cytosol] + H2O [cytosol] + Mn2+ [extracellular space] => ADP [cytosol] + H+ [cytosol] + Mn2+ [cytosol] + Phosphate [cytosol] | several | 3.6.3.35 | SEED_fig_6666666_289271_peg_1611 or (SEED_fig_6666666_289271_peg_2959 and SEED_fig_6666666_289271_peg_2960 and SEED_fig_6666666_289271_peg_2961 and SEED_fig_6666666_289271_peg_2962) | -
Manganese transport in via proton symport | H+ [extracellular space] + Mn2+ [extracellular space] => H+ [cytosol] + Mn2+ [cytosol] | several | - | SEED_fig_6666666_289271_peg_3054 | -
NADH: quinone oxidoreductas, NQR-type | 4 H+ [cytosol] + Sodium [cytosol] + NADH [cytosol] + Ubiquinone-8 [cytosol] => NAD+ [cytosol] + Ubiquinol-8 [cytosol] + 3 H+ [periplasm] + Sodium [periplasm] | several | - | SEED_fig_6666666_289271_peg_295 and SEED_fig_6666666_289271_peg_296 and SEED_fig_6666666_289271_peg_298 and SEED_fig_6666666_289271_peg_299 and SEED_fig_6666666_289271_peg_300 | -
Sodium proton antiporter (H:NA is 2) | Sodium [cytosol] + 2 H+ [extracellular space] => 2 H+ [cytosol] + Sodium [extracellular space] | several | - | SEED_fig_6666666_289271_peg_1403 | -
Ammonia ireversible transport (periplasm) | H+ [periplasm] + Ammonium [periplasm] => H+ [cytosol] + Ammonium [cytosol] | several | - | SEED_fig_6666666_289271_peg_942 | -
Nickel transport via ABC system | ATP [cytosol] + H2O [cytosol] + Nickel [extracellular space] => ADP [cytosol] + H+ [cytosol] + Nickel [cytosol] + Phosphate [cytosol] | several | 3.6.3.24 | SEED_fig_6666666_289271_peg_2124 | -
O-antigen unit (O5) translocase | H+ [periplasm] + Undecaprenyl diphosphate galactose-rhamnose-mannose-abequose-acetyl [cytosol] => H+ [cytosol] + Undecaprenyl diphosphate galactose-rhamnose-mannose-abequose-acetyl [periplasm] | several | - | - | -
O-antigen unit (O5) translocase | Undecaprenyl diphosphate galactose-rhamnose-mannose-abequose-acetyl [periplasm] => Undecaprenyl diphosphate galactose-rhamnose-mannose-abequose-acetyl [extracellular space] | several | - | - | -
Octadecanoate transport via proton symport | H+ [periplasm] + Octadecanoate (n-C18:0) [periplasm] => H+ [cytosol] + Octadecanoate (n-C18:0) [cytosol] | several | - | - | -
Pdima translocase | Phthiocerol dimycocerosate A (Mtb) [cytosol] => Phthiocerol dimycocerosate A (Mtb) [extracellular space] | several | - | - | -
L-proline transport via ABC system | ATP [cytosol] + H2O [cytosol] + L-Proline [extracellular space] => ADP [cytosol] + H+ [cytosol] + Phosphate [cytosol] + L-Proline [cytosol] | several | - | SEED_fig_6666666_289271_peg_3172 | -
O Phospho L serine transport in via proton symport | H+ [extracellular space] + O-Phospho-L-serine [extracellular space] <=> H+ [cytosol] + O-Phospho-L-serine [cytosol] | several | - | - | -
Putrescine transport via ABC system | ATP [cytosol] + H2O [cytosol] + Putrescine [extracellular space] => ADP [cytosol] + H+ [cytosol] + Phosphate [cytosol] + Putrescine [cytosol] | several | 3.6.3.31 | SEED_fig_6666666_289271_peg_2780 | -
L-rhamnose transport (ATP-dependent) | ATP [cytosol] + H2O [cytosol] + L-Rhamnose [extracellular space] => ADP [cytosol] + H+ [cytosol] + Phosphate [cytosol] + L-Rhamnose [cytosol] | several | - | SEED_fig_6666666_289271_peg_856 | -
Sulfate transport in via proton symport | H+ [extracellular space] + Sulfate [extracellular space] => H+ [cytosol] + Sulfate [cytosol] | several | - | SEED_fig_6666666_289271_peg_1290 or SEED_fig_6666666_289271_peg_2048 | -
Spermidine transport via ABC system | ATP [cytosol] + H2O [cytosol] + Spermidine [extracellular space] => ADP [cytosol] + H+ [cytosol] + Phosphate [cytosol] + Spermidine [cytosol] | several | 3.6.3.31 | SEED_fig_6666666_289271_peg_2780 | -
Sulfur diffusion | Sulfur [extracellular space] <=> Sulfur [cytosol] | several | - | none (spontaneous) | -
Sucrose transport via PEP:Pyr PTS | Phosphoenolpyruvate [cytosol] + Sucrose [extracellular space] => Pyruvate [cytosol] + Sucrose 6-phosphate [cytosol] | several | - | - | -
Sulfate transport via ABC system | ATP [cytosol] + H2O [cytosol] + Sulfate [extracellular space] => ADP [cytosol] + H+ [cytosol] + Phosphate [cytosol] + Sulfate [cytosol] | several | 3.6.3.25 | SEED_fig_6666666_289271_peg_771 | -
Thymidine transport in via proton symport | H+ [extracellular space] + Thymidine [extracellular space] => H+ [cytosol] + Thymidine [cytosol] | several | - | SEED_fig_6666666_289271_peg_986 | -
Thiosulfate transport via ABC system | ATP [cytosol] + H2O [cytosol] + Thiosulfate [extracellular space] => ADP [cytosol] + H+ [cytosol] + Phosphate [cytosol] + Thiosulfate [cytosol] | several | 3.6.3.25 | SEED_fig_6666666_289271_peg_771 | -
Tetradecanoate transport via proton symport | H+ [periplasm] + Tetradecanoate (n-C14:0) [periplasm] => H+ [cytosol] + Tetradecanoate (n-C14:0) [cytosol] | several | - | SEED_fig_6666666_289271_peg_587 | -
L-valine transport via ABC system | ATP [cytosol] + H2O [cytosol] + L-Valine [extracellular space] => ADP [cytosol] + H+ [cytosol] + Phosphate [cytosol] + L-Valine [cytosol] | several | - | SEED_fig_6666666_289271_peg_2285 | -
L valine reversible transport via proton symport | H+ [extracellular space] + L-Valine [extracellular space] <=> H+ [cytosol] + L-Valine [cytosol] | several | - | SEED_fig_6666666_289271_peg_1932 | -
D-xylose transport via ABC system | ATP [cytosol] + H2O [cytosol] + D-Xylose [extracellular space] => ADP [cytosol] + H+ [cytosol] + Phosphate [cytosol] + D-Xylose [cytosol] | several | - | SEED_fig_6666666_289271_peg_244 | -
Acetoin transport via ABC system | ATP [cytosol] + H2O [cytosol] + R Acetoin [extracellular space] => ADP [cytosol] + H+ [cytosol] + Phosphate [cytosol] + R Acetoin [cytosol] | several | - | SEED_fig_6666666_289271_peg_2123 and SEED_fig_6666666_289271_peg_563 | -
Acetoin efflux  via ABC system | ATP [cytosol] + H2O [cytosol] + R Acetoin [cytosol] => ADP [cytosol] + H+ [cytosol] + Phosphate [cytosol] + R Acetoin [extracellular space] | several | - | SEED_fig_6666666_289271_peg_2123 and SEED_fig_6666666_289271_peg_563 | -
Cobalt transport via ABC system | ATP [cytosol] + H2O [cytosol] + Co2+ [extracellular space] => ADP [cytosol] + Co2+ [cytosol] + H+ [cytosol] + Phosphate [cytosol] | several | - | SEED_fig_6666666_289271_peg_3172 | -
Cobalt (Co+2) transport via diffusion (extracellular to cytoplasm) | Co2+ [cytosol] <=> Co2+ [extracellular space] | several | - | SEED_fig_6666666_289271_peg_2198 | -
Copper transport via ABC system | ATP [cytosol] + H2O [cytosol] + Cu2+ [extracellular space] => ADP [cytosol] + Cu2+ [cytosol] + H+ [cytosol] + Phosphate [cytosol] | several | 3.6.3.4 | - | -
Copper export via ATPase | ATP [cytosol] + Cu2+ [cytosol] + H2O [cytosol] => ADP [cytosol] + H+ [cytosol] + Phosphate [cytosol] + Cu2+ [extracellular space] | several | 3.6.3.4 | SEED_fig_6666666_289271_peg_1179 or SEED_fig_6666666_289271_peg_1181 | -
D-ribose transport via ABC system | ATP [cytosol] + H2O [cytosol] + D-Ribose [extracellular space] => ADP [cytosol] + H+ [cytosol] + Phosphate [cytosol] + D-Ribose [cytosol] | several | 3.6.3.17 | SEED_fig_6666666_289271_peg_2157 or (SEED_fig_6666666_289271_peg_2156 and SEED_fig_6666666_289271_peg_2157 and SEED_fig_6666666_289271_peg_2158) | -
D ribose transport out via ABC system | ATP [cytosol] + H2O [cytosol] + D-Ribose [cytosol] => ADP [cytosol] + H+ [cytosol] + Phosphate [cytosol] + D-Ribose [extracellular space] | several | - | SEED_fig_6666666_289271_peg_2156 and SEED_fig_6666666_289271_peg_2157 and SEED_fig_6666666_289271_peg_2158 | -
Zinc transport out via antiport | Zinc [cytosol] + H+ [extracellular space] + Potassium [extracellular space] => H+ [cytosol] + Potassium [cytosol] + Zinc [extracellular space] | several | - | SEED_fig_6666666_289271_peg_2816 | -
Zinc transport via ABC system | ATP [cytosol] + H2O [cytosol] + Zinc [extracellular space] => ADP [cytosol] + H+ [cytosol] + Phosphate [cytosol] + Zinc [cytosol] | several | 3.6.3.5 | SEED_fig_6666666_289271_peg_1611 or SEED_fig_6666666_289271_peg_2346 | -

Subsystem: Transport